SRR9220233.asm1 (Gibbons-Lab/2021_microbiome_course_data): Murein Recycling
Organism: an organism or community that the file does not name
22 reactions and 9 genes.
The model file names no subsystems; reactions are grouped by the subsystem or pathway that their identifiers have in BiGG, VMH, KEGG or MetaCyc, so a group may be only a fragment of its pathway.

1. D-alanine-D-alanine dipeptidase, EC 3.4.13.22
   D-Alanyl-D-alanine + H2O -> 2 D-Alanine  (cytosol)
   Genes: k141_20_310

2. L-alanyl-gamma-L-glutamate peptidase, EC 3.4.13.18
   L-alanine-L-glutamate + H2O -> L-Alanine + L-Glutamate  (cytosol)

3. Murein D,D-endopeptidase (murein3px4p) (periplasm)
   H2O + Two disacharide linked murein units, tripeptide crosslinked tetrapeptide (A2pm->D-ala) (middle of chain) -> Two linked disacharide tetrapeptide and tripeptide murein units (uncrosslinked, middle of chain)  (periplasm)

4. Murein lytic transglycosylase (murein4p3p) (periplasm)
   Two linked disacharide tetrapeptide and tripeptide murein units (uncrosslinked, middle of chain) -> N-Acetyl-D-glucosamine(anhydrous)N-Acetylmuramyl-tripeptide + N-Acetyl-D-glucosamine(anhydrous)N-Acetylmuramyl-tetrapeptide  (periplasm)

5. N-Acetyl-D-glucosamine(anhydrous)N-Acetylmuramyl-tripeptide amidase (periplasm)
   N-Acetyl-D-glucosamine(anhydrous)N-Acetylmuramyl-tripeptide + H2O -> L-alanine-D-glutamate-meso-2,6-diaminoheptanedioate + N-Acetyl-D-glucosamine(anhydrous)N-Acetylmuramic acid  (periplasm)

6. Tripeptide (LalaDgluMdap) transport via ABC system (periplasm)
   L-alanine-D-glutamate-meso-2,6-diaminoheptanedioate [periplasm] + ATP [cytosol] + H2O [cytosol] -> L-alanine-D-glutamate-meso-2,6-diaminoheptanedioate [cytosol] + ADP [cytosol] + H+ [cytosol] + Phosphate [cytosol]
   Genes: k141_17_118 or (k141_12_12 and k141_17_118 and k141_20_192) or (k141_12_12 and k141_20_191 and k141_20_192) or (k141_17_118 and k141_17_120 and k141_20_192) or (k141_17_118 and k141_17_90 and k141_20_192) or (k141_17_120 and k141_20_191 and k141_20_192)

7. UDP-N-acetylmuramate:L-alanyl-gamma-D-glutamyl-meso-diaminopimelate ligase
   L-alanine-D-glutamate-meso-2,6-diaminoheptanedioate + ATP + UDP-N-acetylmuramate -> ADP + H+ + Phosphate + UDP-N-acetylmuramoyl-L-alanyl-D-gamma-glutamyl-meso-2,6-diaminopimelate  (cytosol)
   Genes: k141_17_127

8. GlcNAc-anhMurNAc transport in via proton symport (periplasm)
   N-Acetyl-D-glucosamine(anhydrous)N-Acetylmuramic acid [periplasm] + H+ [periplasm] -> N-Acetyl-D-glucosamine(anhydrous)N-Acetylmuramic acid [cytosol] + H+ [cytosol]

9. N-Acetyl-D-glucosamine(anhydrous)N-Acetylmuramyl beta -1,4-N-acetylglucosaminidase
   N-Acetyl-D-glucosamine(anhydrous)N-Acetylmuramic acid + H2O -> N-Acetyl-D-glucosamine + 1,6-anhydrous-N-Acetylmuramate  (cytosol)
   Genes: k141_10_21

10. N-acetylglucosamine kinase, EC 2.7.1.59
   N-Acetyl-D-glucosamine + ATP -> N-Acetyl-D-glucosamine 6-phosphate + ADP + H+  (cytosol)

11. 1,6-anhydrous-N-Acetylmuramate kinase
   1,6-anhydrous-N-Acetylmuramate + ATP + H2O -> N-acetylmuramate 6-phosphate + ADP + H+  (cytosol)

12. GlcNAc-anhMurNAc tripeptide transport in via proton symport (periplasm)
   N-Acetyl-D-glucosamine(anhydrous)N-Acetylmuramyl-tripeptide [periplasm] + H+ [periplasm] -> N-Acetyl-D-glucosamine(anhydrous)N-Acetylmuramyl-tripeptide [cytosol] + H+ [cytosol]

13. N-Acetyl-D-glucosamine(anhydrous)N-Acetylmuramyl-tripeptide beta -1,4-N-acetylglucosaminidase
   N-Acetyl-D-glucosamine(anhydrous)N-Acetylmuramyl-tripeptide + H2O -> N-Acetyl-D-glucosamine + 1,6-anhydrous-N-Acetylmuramyl-tripeptide  (cytosol)
   Genes: k141_10_21

14. Anhydrous-N-Acetylmuramyl-tripeptide amidase
   1,6-anhydrous-N-Acetylmuramyl-tripeptide + H2O -> L-alanine-D-glutamate-meso-2,6-diaminoheptanedioate + 1,6-anhydrous-N-Acetylmuramate  (cytosol)

15. N-Acetyl-D-glucosamine(anhydrous)N-Acetylmuramyl-tetrapeptide amidase (periplasm)
   N-Acetyl-D-glucosamine(anhydrous)N-Acetylmuramyl-tetrapeptide + H2O -> L-alanine-D-glutamate-meso-2,6-diaminoheptanedioate-D-alanine + N-Acetyl-D-glucosamine(anhydrous)N-Acetylmuramic acid  (periplasm)

16. Tetrapeptide (LalaDgluMdapDala) transport via ABC system (periplasm)
   L-alanine-D-glutamate-meso-2,6-diaminoheptanedioate-D-alanine [periplasm] + ATP [cytosol] + H2O [cytosol] -> L-alanine-D-glutamate-meso-2,6-diaminoheptanedioate-D-alanine [cytosol] + ADP [cytosol] + H+ [cytosol] + Phosphate [cytosol]
   Genes: k141_17_118 or (k141_12_12 and k141_17_118 and k141_20_192) or (k141_12_12 and k141_20_191 and k141_20_192) or (k141_17_118 and k141_17_120 and k141_20_192) or (k141_17_118 and k141_17_90 and k141_20_192) or (k141_17_120 and k141_20_191 and k141_20_192)

17. UDP-N-acetylmuramate:L-alanyl-gamma-D-glutamyl-meso-diaminopimelate-D-alanine ligase
   L-alanine-D-glutamate-meso-2,6-diaminoheptanedioate-D-alanine + ATP + UDP-N-acetylmuramate -> ADP + H+ + Phosphate + UDP-N-acetylmuramoyl-L-alanyl-D-gamma-glutamyl-meso-2,6-diaminopimelate-D-alanine  (cytosol)
   Genes: k141_17_127

18. UDP-N-acetylmuramoyl-L-alanyl-D-gamma-glutamyl-meso-2,6-diaminopimelate-D-alanine L,D-carboxypeptidase
   H2O + UDP-N-acetylmuramoyl-L-alanyl-D-gamma-glutamyl-meso-2,6-diaminopimelate-D-alanine -> D-Alanine + UDP-N-acetylmuramoyl-L-alanyl-D-gamma-glutamyl-meso-2,6-diaminopimelate  (cytosol)

19. GlcNAc-anhMurNAc tetrapeptide transport in via proton symport (periplasm)
   N-Acetyl-D-glucosamine(anhydrous)N-Acetylmuramyl-tetrapeptide [periplasm] + H+ [periplasm] -> N-Acetyl-D-glucosamine(anhydrous)N-Acetylmuramyl-tetrapeptide [cytosol] + H+ [cytosol]

20. N-Acetyl-D-glucosamine(anhydrous)N-Acetylmuramyl-tetrapeptide beta -1,4-N-acetylglucosaminidase
   N-Acetyl-D-glucosamine(anhydrous)N-Acetylmuramyl-tetrapeptide + H2O -> N-Acetyl-D-glucosamine + 1,6-anhydrous-N-Acetylmuramyl-tetrapeptide  (cytosol)
   Genes: k141_10_21

21. Anhydrous-N-Acetylmuramyl-tetrapeptide amidase
   1,6-anhydrous-N-Acetylmuramyl-tetrapeptide + H2O -> L-alanine-D-glutamate-meso-2,6-diaminoheptanedioate-D-alanine + 1,6-anhydrous-N-Acetylmuramate  (cytosol)

22. Murein L,D-endopeptidase (murein5px3p) (periplasm)
   H2O + Two disacharide linked murein units, pentapeptide corsslinked tripeptide (A2pm->A2pm) (middle of chain) -> Two linked disacharide pentapeptide and tripeptide murein units (uncrosslinked, middle of chain)  (periplasm)

Genes: k141_17_118, k141_12_12, k141_20_192, k141_20_191, k141_17_120, k141_17_90, k141_10_21, k141_20_310, k141_17_127